Biosynthesis of secondary metabolites - Roseateles sp. MS654 (part 2 of 2)
KEGG pathway roj01110
Organism: Roseateles sp. MS654 (Prokaryotes > Bacteria > Betaproteobacteria > Roseateles)
Derived from the reference map by orthology, which does not show that the pathway is active here.
Only part of this genome's gene assignments is listed here.

Further reactions:
- L-Methionine <=> S-Adenosyl-L-methionine. Orthophosphate + Diphosphate + S-Adenosyl-L-methionine <=> ATP + L-Methionine + H2O (R00177, EC 2.5.1.6). Catalysed by S-adenosylmethionine synthetase: metK (ACO228_16765).
- (2S,4S)-4-Hydroxy-2,3,4,5-tetrahydrodipicolinate <=> 2,3,4,5-Tetrahydrodipicolinate. 2,3,4,5-Tetrahydrodipicolinate + NAD+ + H2O <=> (2S,4S)-4-Hydroxy-2,3,4,5-tetrahydrodipicolinate + NADH + H+ (R04198, EC 1.17.1.8). Catalysed by 4-hydroxy-tetrahydrodipicolinate reductase: dapB (ACO228_21095).
- (2S,4S)-4-Hydroxy-2,3,4,5-tetrahydrodipicolinate <=> 2,3,4,5-Tetrahydrodipicolinate. 2,3,4,5-Tetrahydrodipicolinate + NADP+ + H2O <=> (2S,4S)-4-Hydroxy-2,3,4,5-tetrahydrodipicolinate + NADPH + H+ (R04199, EC 1.17.1.8). Catalysed by 4-hydroxy-tetrahydrodipicolinate reductase: dapB.
- LL-2,6-Diaminoheptanedioate <=> meso-2,6-Diaminoheptanedioate (R02735, EC 5.1.1.7). Catalysed by diaminopimelate epimerase: dapF (ACO228_16755).
- 2-Dehydro-3-deoxy-D-arabino-heptonate 7-phosphate <=> 3-Dehydroquinate. 2-Dehydro-3-deoxy-D-arabino-heptonate 7-phosphate <=> 3-Dehydroquinate + Orthophosphate (R03083, EC 4.2.3.4). Catalysed by 3-dehydroquinate synthase: aroB (ACO228_22380).
- 3-Dehydroquinate <=> 3-Dehydroshikimate. 3-Dehydroquinate <=> 3-Dehydroshikimate + H2O (R03084, EC 4.2.1.10). Catalysed by 3-dehydroquinate dehydratase II: aroQ (ACO228_22745).
- 5-O-(1-Carboxyvinyl)-3-phosphoshikimate <=> Chorismate. 5-O-(1-Carboxyvinyl)-3-phosphoshikimate <=> Chorismate + Orthophosphate (R01714, EC 4.2.3.5). Catalysed by chorismate synthase: aroC (ACO228_03800).
- Starch <=> Maltodextrin. Starch + n H2O <=> (n+1) Maltodextrin (R11261, EC 3.2.1.68). Catalysed by isoamylase: glgX (ACO228_01780).
- 3-Methyl-2-oxobutanoic acid <=> 2-Dehydropantoate. 5,10-Methylenetetrahydrofolate + 3-Methyl-2-oxobutanoic acid + H2O <=> Tetrahydrofolate + 2-Dehydropantoate (R01226, EC 2.1.2.11). Catalysed by 3-methyl-2-oxobutanoate hydroxymethyltransferase: panB (ACO228_18745).
- (R)-Pantoate + beta-Alanine <=> Pantothenate. ATP + (R)-Pantoate + beta-Alanine <=> AMP + Diphosphate + Pantothenate (R02473, EC 6.3.2.1). Catalysed by pantoate--beta-alanine ligase: panC (ACO228_18750).
- L-Arogenate <=> L-Phenylalanine. L-Arogenate <=> L-Phenylalanine + H2O + CO2 (R00691, EC 4.2.1.51). Catalysed by chorismate mutase / prephenate dehydratase: pheA.
- L-Glutamate + L-Cysteine => gamma-L-Glutamyl-L-cysteine. ATP + L-Glutamate + L-Cysteine <=> ADP + Orthophosphate + gamma-L-Glutamyl-L-cysteine (R00894, EC 6.3.2.2). Catalysed by glutamate---cysteine ligase: gshA (ACO228_19860), gshA (ACO228_23705).
- trans,trans-Farnesyl diphosphate <=> di-trans,poly-cis-Undecaprenyl diphosphate. trans,trans-Farnesyl diphosphate + 8 Isopentenyl diphosphate <=> di-trans,poly-cis-Undecaprenyl diphosphate + 8 Diphosphate (R06447, EC 2.5.1.31). Catalysed by undecaprenyl diphosphate synthase: uppS (ACO228_10355).
- Acetyl-CoA <=> Malonyl-CoA. ATP + Acetyl-CoA + HCO3- <=> ADP + Orthophosphate + Malonyl-CoA (R00742, EC 6.4.1.2). Catalysed by acetyl-CoA carboxylase, biotin carboxylase subunit: accC (ACO228_22735); acetyl-CoA carboxylase carboxyl transferase subunit beta: accD (ACO228_04105); acetyl-CoA carboxylase biotin carboxyl carrier protein: accB (ACO228_22740).
- Acetaldehyde <=> Acetate. Acetaldehyde + NAD+ + H2O <=> Acetate + NADH + H+ (R00710, EC 1.2.1.3). Catalysed by aldehyde dehydrogenase (NAD+): ACO228_24565.
- Propanoyl-CoA + Acetyl-CoA <=> 2-Methylacetoacetyl-CoA. Propanoyl-CoA + Acetyl-CoA <=> CoA + 2-Methylacetoacetyl-CoA (R00927, EC 2.3.1.16). Catalysed by acetyl-CoA acyltransferase: ACO228_10845.
- Malonyl-CoA <=> Dodecanoyl-[acyl-carrier protein]. Malonyl-CoA + Acetyl-CoA <=> Dodecanoyl-[acyl-carrier protein] (R11671). Catalysed by enoyl-[acyl-carrier protein] reductase I: fabI (ACO228_03070), fabI (ACO228_18705).
- Pyruvate <=> Phosphoenolpyruvate. ATP + Pyruvate <=> ADP + Phosphoenolpyruvate (R00200, EC 2.7.1.40). Catalysed by pyruvate kinase: pyk (ACO228_17840).
- Pyruvate <=> Acetyl-CoA. Pyruvate + CoA + NAD+ <=> Acetyl-CoA + CO2 + NADH + H+ (R00209, EC 1.2.1.104). Catalysed by pyruvate dehydrogenase E1 component: aceE (ACO228_00145); dihydrolipoyl dehydrogenase: lpdA; pyruvate dehydrogenase E2 component (dihydrolipoyllysine-residue acetyltransferase): aceF (ACO228_00150).
- Sinapyl alcohol <=> Syringyl lignin (R03919, EC 1.11.1.21). Catalysed by catalase-peroxidase: katG (ACO228_23235).
- Coniferyl alcohol <=> Guaiacyl lignin (R02596, EC 1.11.1.21). Catalysed by catalase-peroxidase: katG.
- 4-Coumaryl alcohol <=> p-Hydroxyphenyl lignin (R04007, EC 1.11.1.21). Catalysed by catalase-peroxidase: katG.
- Dimethylallyl diphosphate <=> tRNA containing 6-isopentenyladenosine. Dimethylallyl diphosphate + tRNA adenine <=> Diphosphate + tRNA containing 6-isopentenyladenosine (R01122, EC 2.5.1.75). Catalysed by tRNA dimethylallyltransferase: miaA (ACO228_02785).
- 2-Oxoglutarate <=> Succinyl-CoA. 2-Oxoglutarate + CoA + NAD+ <=> Succinyl-CoA + CO2 + NADH + H+ (R08549, EC 1.2.1.105). Catalysed by dihydrolipoyl dehydrogenase: lpdA; 2-oxoglutarate dehydrogenase E2 component (dihydrolipoamide succinyltransferase): odhB (ACO228_09355).
- L-Glutamate <=> 2-Oxoglutarate. 2 L-Glutamate + NADP+ <=> L-Glutamine + 2-Oxoglutarate + NADPH + H+ (R00114, EC 1.4.1.13). Catalysed by glutamate synthase (NADPH) small chain: ACO228_22400.
- L-Glutamate <=> L-Glutamyl 5-phosphate. ATP + L-Glutamate <=> ADP + L-Glutamyl 5-phosphate (R00239, EC 2.7.2.11). Catalysed by glutamate 5-kinase: proB (ACO228_22545).
- L-Glutamate <=> N-Acetyl-L-glutamate. Acetyl-CoA + L-Glutamate <=> CoA + N-Acetyl-L-glutamate (R00259, EC 2.3.1.1). Catalysed by amino-acid N-acetyltransferase: argA (ACO228_10110).
- N-Acetyl-L-glutamate <=> N-Acetyl-L-glutamate 5-phosphate. ATP + N-Acetyl-L-glutamate <=> ADP + N-Acetyl-L-glutamate 5-phosphate (R02649, EC 2.7.2.8). Catalysed by acetylglutamate kinase: argB (ACO228_12705).
- Uroporphyrinogen I <=> Coproporphyrinogen I. Uroporphyrinogen I <=> Coproporphyrinogen I + 4 CO2 (R04972, EC 4.1.1.37). Catalysed by uroporphyrinogen decarboxylase: hemE.
- Heme <=> Heme O. Heme + H2O + trans,trans-Farnesyl diphosphate <=> Heme O + Diphosphate (R07411, EC 2.5.1.141). Catalysed by heme o synthase: cyoE (ACO228_23035).
- 3-Phospho-D-glycerate <=> 3-Phospho-D-glyceroyl phosphate. ATP + 3-Phospho-D-glycerate <=> ADP + 3-Phospho-D-glyceroyl phosphate (R01512, EC 2.7.2.3). Catalysed by phosphoglycerate kinase: ACO228_21015.
- L-Serine <=> Pyruvate. L-Serine <=> Pyruvate + Ammonia (R00220, EC 4.3.1.17, 4.3.1.19). Catalysed by threonine dehydratase: ilvA (ACO228_22280); L-serine/L-threonine ammonia-lyase: ACO228_06765.
- L-Serine <=> O-Phospho-L-serine. O-Phospho-L-serine + H2O <=> L-Serine + Orthophosphate (R00582, EC 3.1.3.3). Catalysed by phosphoserine phosphatase: serB (ACO228_24635).
- O-Phospho-L-serine <=> 3-Phosphonooxypyruvate. O-Phospho-L-serine + 2-Oxoglutarate <=> 3-Phosphonooxypyruvate + L-Glutamate (R04173, EC 2.6.1.52). Catalysed by phosphoserine aminotransferase: serC (ACO228_03385).
- L-Homocysteine <=> L-Methionine. 5-Methyltetrahydrofolate + L-Homocysteine <=> Tetrahydrofolate + L-Methionine (R00946, EC 2.1.1.13). Catalysed by 5-methyltetrahydrofolate--homocysteine methyltransferase: metH (ACO228_19030).
- 2-(2'-Methylthio)ethylmalic acid <=> 3-(2'-Methylthio)ethylmalic acid (R08620, EC 4.2.1.170). Catalysed by 3-isopropylmalate/(R)-2-methylmalate dehydratase large subunit: leuC.
- L-Homocysteine <=> L-Methionine. 5-Methyltetrahydropteroyltri-L-glutamate + L-Homocysteine <=> Tetrahydropteroyltri-L-glutamate + L-Methionine (R04405, EC 2.1.1.14). Catalysed by 5-methyltetrahydropteroyltriglutamate--homocysteine methyltransferase: metE (ACO228_04990).
- 2-Phospho-D-glycerate <=> Phosphoenolpyruvate. 2-Phospho-D-glycerate <=> Phosphoenolpyruvate + H2O (R00658, EC 4.2.1.11). Catalysed by enolase 1/2/3: eno (ACO228_04460).
- 2-Phospho-D-glycerate <=> 3-Phospho-D-glycerate (R01518, EC 5.4.2.11). Catalysed by 2,3-bisphosphoglycerate-dependent phosphoglycerate mutase: gpmA (ACO228_22940).
- Ammonia <=> L-Glutamine. L-Glutamine + H2O <=> L-Glutamate + Ammonia (R00256, EC 6.3.5.5). Catalysed by carbamoyl-phosphate synthase large subunit: carB; carbamoyl-phosphate synthase small subunit: carA.
- L-Proline <=> (S)-1-Pyrroline-5-carboxylate. L-Proline + NAD+ <=> (S)-1-Pyrroline-5-carboxylate + NADH + H+ (R01248, EC 1.5.1.2). Catalysed by pyrroline-5-carboxylate reductase: proC (ACO228_18600).
- L-Proline <=> (S)-1-Pyrroline-5-carboxylate. L-Proline + NADP+ <=> (S)-1-Pyrroline-5-carboxylate + NADPH + H+ (R01251, EC 1.5.1.2). Catalysed by pyrroline-5-carboxylate reductase: proC.
- ATP + Glycerol <=> ADP + sn-Glycerol 3-phosphate (R00847, EC 2.7.1.30). Catalysed by glycerol kinase: glpK (ACO228_17285).
- Links D-Glyceraldehyde and D-Glycerate. D-Glyceraldehyde + NAD+ + H2O <=> D-Glycerate + NADH + H+ (R01752, EC 1.2.1.3). Catalysed by aldehyde dehydrogenase (NAD+): ACO228_24565.
- Phosphatidylserine <=> Phosphatidylethanolamine. Phosphatidylserine <=> Phosphatidylethanolamine + CO2 (R02055, EC 4.1.1.65). Catalysed by phosphatidylserine decarboxylase: asd (ACO228_17610), asd (ACO228_22805).
- ADP <=> ATP. ATP + NDP <=> ADP + Nucleoside triphosphate (R00331, EC 2.7.4.6). Catalysed by nucleoside-diphosphate kinase: ndk (ACO228_09300).
- N-Acetyl-L-glutamate 5-semialdehyde <=> N-Acetyl-L-glutamate 5-phosphate. N-Acetyl-L-glutamate 5-semialdehyde + Orthophosphate + NADP+ <=> N-Acetyl-L-glutamate 5-phosphate + NADPH + H+ (R03443, EC 1.2.1.38). Catalysed by N-acetyl-gamma-glutamyl-phosphate reductase: argC (ACO228_18450).
- sn-Glycerol 3-phosphate <=> Glycerone phosphate. sn-Glycerol 3-phosphate + FAD <=> Glycerone phosphate + FADH2 (R00848, EC 1.1.5.3). Catalysed by glycerol-3-phosphate dehydrogenase: glpD (ACO228_17275).
- D-Fructose 1,6-bisphosphate <=> Glycerone phosphate + D-Glyceraldehyde 3-phosphate (R01068, EC 4.1.2.13). Catalysed by fructose-bisphosphate aldolase, class II: fba (ACO228_17125).
- D-Glyceraldehyde 3-phosphate <=> Glycerone phosphate (R01015, EC 5.3.1.1). Catalysed by triosephosphate isomerase (TIM): tpiA (ACO228_07480).
- D-Glyceraldehyde 3-phosphate <=> 3-Phospho-D-glyceroyl phosphate. D-Glyceraldehyde 3-phosphate + Orthophosphate + NAD+ <=> 3-Phospho-D-glyceroyl phosphate + NADH + H+ (R01061, EC 1.2.1.12). Catalysed by glyceraldehyde 3-phosphate dehydrogenase (phosphorylating): gap (ACO228_15470).
- D-Ribose 5-phosphate <=> 5-Phospho-alpha-D-ribose 1-diphosphate. ATP + D-Ribose 5-phosphate <=> AMP + 5-Phospho-alpha-D-ribose 1-diphosphate (R01049, EC 2.7.6.1). Catalysed by ribose-phosphate pyrophosphokinase: ACO228_22930, ACO228_23995.
- D-Ribose 5-phosphate <=> D-Ribulose 5-phosphate (R01056, EC 5.3.1.6). Catalysed by ribose 5-phosphate isomerase A: rpiA (ACO228_07780).
- D-Glyceraldehyde 3-phosphate + Sedoheptulose 7-phosphate <=> D-Erythrose 4-phosphate + D-Fructose 6-phosphate. Sedoheptulose 7-phosphate + D-Glyceraldehyde 3-phosphate <=> D-Erythrose 4-phosphate + D-Fructose 6-phosphate (R08575, EC 2.2.1.2). Catalysed by transaldolase: tal (ACO228_22475).
- 2-Oxoadipate <=> Glutaryl-CoA. 2-Oxoadipate + CoA + NAD+ <=> Glutaryl-CoA + CO2 + NADH + H+ (R01933, EC 1.2.1.-). Catalysed by dihydrolipoyl dehydrogenase: lpdA; 2-oxoglutarate dehydrogenase E2 component (dihydrolipoamide succinyltransferase): odhB.
- Indole <=> L-Tryptophan. L-Serine + Indole <=> L-Tryptophan + H2O (R00674, EC 4.2.1.20). Catalysed by tryptophan synthase alpha chain: trpA.
- L-Arginine <=> Urea + L-Ornithine. L-Arginine + H2O <=> L-Ornithine + Urea (R00551, EC 3.5.3.1). Catalysed by arginase: rocF (ACO228_11915).
- Isocitrate <=> Oxalosuccinate. Isocitrate + NADP+ <=> Oxalosuccinate + NADPH + H+ (R01899, EC 1.1.1.42). Catalysed by isocitrate dehydrogenase: icd (ACO228_02980).
- Oxalosuccinate <=> 2-Oxoglutarate. Oxalosuccinate <=> 2-Oxoglutarate + CO2 (R00268, EC 1.1.1.42). Catalysed by isocitrate dehydrogenase: icd.
- alpha-D-Glucose 6-phosphate <=> beta-D-Glucose 6-phosphate (R02739, EC 5.3.1.9). Catalysed by glucose-6-phosphate isomerase: pgi (ACO228_22480).
- beta-D-Glucose 6-phosphate <=> D-Glucono-1,5-lactone 6-phosphate. beta-D-Glucose 6-phosphate + NADP+ <=> D-Glucono-1,5-lactone 6-phosphate + NADPH + H+ (R02736, EC 1.1.1.363, 1.1.1.49). Catalysed by glucose-6-phosphate 1-dehydrogenase: zwf (ACO228_22470).
- beta-D-Glucose 6-phosphate <=> D-Glucono-1,5-lactone 6-phosphate. beta-D-Glucose 6-phosphate + NAD+ <=> D-Glucono-1,5-lactone 6-phosphate + NADH + H+ (R10907, EC 1.1.1.363). Catalysed by glucose-6-phosphate 1-dehydrogenase: zwf.
- alpha-D-Glucose 6-phosphate <=> beta-D-Fructose 6-phosphate (R02740, EC 5.3.1.9). Catalysed by glucose-6-phosphate isomerase: pgi.
- alpha-D-Glucose 6-phosphate <=> D-Fructose 6-phosphate (R13199, EC 5.3.1.9). Catalysed by glucose-6-phosphate isomerase: pgi.
- D-Glucose 6-phosphate <=> D-Fructose 6-phosphate (R00771, EC 5.3.1.9). Catalysed by glucose-6-phosphate isomerase: pgi.
- Starch <=> D-Glucose 1-phosphate. Starch + Orthophosphate <=> Amylose + D-Glucose 1-phosphate (R02111, EC 2.4.1.1). Catalysed by 4-alpha-glucanotransferase: malQ (ACO228_01785).
- L-Homoserine <=> O-Succinyl-L-homoserine. Succinyl-CoA + L-Homoserine <=> CoA + O-Succinyl-L-homoserine (R01777, EC 2.3.1.46). Catalysed by homoserine O-acetyltransferase/O-succinyltransferase: metX (ACO228_16370).
- Succinate <=> Succinyl-CoA. ATP + Succinate + CoA <=> ADP + Orthophosphate + Succinyl-CoA (R00405, EC 6.2.1.5). Catalysed by succinyl-CoA synthetase alpha subunit: sucD (ACO228_17960); succinyl-CoA synthetase beta subunit: sucC (ACO228_17965).
- Succinate <=> Fumarate. Quinone + Succinate <=> Hydroquinone + Fumarate (R02164, EC 1.3.5.1). Catalysed by succinate dehydrogenase flavoprotein subunit: sdhA (ACO228_08065); succinate dehydrogenase membrane anchor subunit: sdhD (ACO228_08070).
- L-Threonine <=> Glycine. L-Threonine <=> Glycine + Acetaldehyde (R00751, EC 4.1.2.48). Catalysed by threonine aldolase: ltaE (ACO228_20540).
- L-Threonine <=> 2-Oxobutanoate. L-Threonine <=> 2-Oxobutanoate + Ammonia (R00996, EC 4.3.1.19). Catalysed by threonine dehydratase: ilvA; L-serine/L-threonine ammonia-lyase: ACO228_06765.
- Fe-coproporphyrin III <=> Coproporphyrin III. Fe-coproporphyrin III + 2 H+ <=> Coproporphyrin III + Fe2+ (R11329, EC 4.99.1.9). Catalysed by protoporphyrin/coproporphyrin ferrochelatase: hemH.
- IMP <=> 1-(5'-Phosphoribosyl)-5-formamido-4-imidazolecarboxamide. IMP + H2O <=> 1-(5'-Phosphoribosyl)-5-formamido-4-imidazolecarboxamide (R01127, EC 3.5.4.10). Catalysed by phosphoribosylaminoimidazolecarboxamide formyltransferase / IMP cyclohydrolase: purH (ACO228_12225).
- Xanthosine 5'-phosphate <=> Xanthosine. Xanthosine 5'-phosphate + H2O <=> Xanthosine + Orthophosphate (R02719, EC 3.1.3.5). Catalysed by 5'/3'-nucleotidase: surE (ACO228_03775).
- L-Asparagine <=> L-Aspartate. L-Asparagine + H2O <=> L-Aspartate + Ammonia (R00485, EC 3.5.1.1). Catalysed by L-asparaginase / beta-aspartyl-peptidase: ACO228_08895.
- Sulfate <=> Adenylyl sulfate. ATP + Sulfate <=> Diphosphate + Adenylyl sulfate (R00529, EC 2.7.7.4). Catalysed by sulfate adenylyltransferase subunit 2: cysD (ACO228_11480).
- 5-Phosphoribosylamine <=> 5-Phospho-alpha-D-ribose 1-diphosphate. 5-Phosphoribosylamine + Diphosphate + L-Glutamate <=> L-Glutamine + 5-Phospho-alpha-D-ribose 1-diphosphate + H2O (R01072, EC 2.4.2.14). Catalysed by amidophosphoribosyltransferase: purF (ACO228_04125).
- Apo-[acyl-carrier protein] <=> Acyl-carrier protein. CoA + Apo-[acyl-carrier protein] <=> Adenosine 3',5'-bisphosphate + Acyl-carrier protein (R01625, EC 2.7.8.7). Catalysed by holo-[acyl-carrier protein] synthase: acpS (ACO228_13895).
- 5'-Phosphoribosylglycinamide <=> 5'-Phosphoribosyl-N-formylglycinamide. 10-Formyltetrahydrofolate + 5'-Phosphoribosylglycinamide <=> Tetrahydrofolate + 5'-Phosphoribosyl-N-formylglycinamide (R04325, EC 2.1.2.2). Catalysed by phosphoribosylglycinamide formyltransferase 1: purN (ACO228_07700).
- 5'-Phosphoribosyl-N-formylglycinamide <=> 2-(Formamido)-N1-(5'-phosphoribosyl)acetamidine. ATP + 5'-Phosphoribosyl-N-formylglycinamide + L-Glutamine + H2O <=> ADP + Orthophosphate + 2-(Formamido)-N1-(5'-phosphoribosyl)acetamidine + L-Glutamate (R04463, EC 6.3.5.3). Catalysed by phosphoribosylformylglycinamidine synthase: purL (ACO228_02130).
- 1-(5'-Phosphoribosyl)-5-amino-4-(N-succinocarboxamide)-imidazole <=> 1-(5'-Phosphoribosyl)-5-amino-4-imidazolecarboxamide. 1-(5'-Phosphoribosyl)-5-amino-4-(N-succinocarboxamide)-imidazole <=> Fumarate + 1-(5'-Phosphoribosyl)-5-amino-4-imidazolecarboxamide (R04559, EC 4.3.2.2). Catalysed by adenylosuccinate lyase: purB (ACO228_16405).
- 1-(5'-Phosphoribosyl)-5-amino-4-imidazolecarboxamide <=> 1-(5'-Phosphoribosyl)-5-formamido-4-imidazolecarboxamide. 10-Formyltetrahydrofolate + 1-(5'-Phosphoribosyl)-5-amino-4-imidazolecarboxamide <=> Tetrahydrofolate + 1-(5'-Phosphoribosyl)-5-formamido-4-imidazolecarboxamide (R04560, EC 2.1.2.3). Catalysed by phosphoribosylaminoimidazolecarboxamide formyltransferase / IMP cyclohydrolase: purH.
- 2-Octaprenyl-3-methyl-5-hydroxy-6-methoxy-1,4-benzoquinone <=> Ubiquinone-8. 2-Octaprenyl-3-methyl-5-hydroxy-6-methoxy-1,4-benzoquinone + S-Adenosyl-L-methionine <=> Ubiquinone-8 + S-Adenosyl-L-homocysteine (R05614, EC 2.1.1.64). Catalysed by 2-polyprenyl-6-hydroxyphenyl methylase / 3-demethylubiquinone-9 3-methyltransferase: ubiG.
- UDP-glucose <=> D-Glucose 1-phosphate. UTP + D-Glucose 1-phosphate <=> Diphosphate + UDP-glucose (R00289, EC 2.7.7.9). Catalysed by UTP--glucose-1-phosphate uridylyltransferase: galU (ACO228_04835).
- alpha,alpha'-Trehalose 6-phosphate <=> alpha,alpha-Trehalose. alpha,alpha'-Trehalose 6-phosphate + H2O <=> alpha,alpha-Trehalose + Orthophosphate (R02778, EC 3.1.3.12). Catalysed by trehalose 6-phosphate phosphatase: otsB (ACO228_07210).
- Enzyme N6-(dihydrolipoyl)lysine + NAD+ <=> Enzyme N6-(lipoyl)lysine + NADH + H+ (R07618, EC 1.8.1.4). Catalysed by dihydrolipoyl dehydrogenase: lpdA.

Other genes on the map:
- plsX (ACO228_13970): phosphate acyltransferase [K03621; EC 2.3.1.274]

Modules complete in this genome:
- Shikimate pathway, phosphoenolpyruvate + erythrose-4P => chorismate (M00022)
- Tryptophan biosynthesis, chorismate => tryptophan (M00023)
- Phenylalanine biosynthesis, chorismate => phenylpyruvate => phenylalanine (M00024)
- Histidine biosynthesis, PRPP => histidine (M00026)
- Glyoxylate cycle (M00012)
- Ubiquinone biosynthesis, prokaryotes, chorismate (+ polyprenyl-PP) => ubiquinol (M00117)
- Heme biosynthesis, plants and bacteria, glutamate => heme (M00121)
- Leucine biosynthesis, 2-oxoisovalerate => 2-oxoisocaproate (M00432)
- dTDP-L-Rha biosynthesis, Glc-1P => dTDP-L-Rha (M00793)
